A KEGG organism pathway
Organism: Lactobacillus delbrueckii subsp. bulgaricus ATCC BAA-365 (Prokaryotes > Bacteria > Bacilli > Lactobacillus)
Projected from a reference pathway through KEGG orthologs, so not all of it need apply to this organism.

Reaction sequence 1 (genes listed for only part of it):
(1) CO2 + D-Ribulose 1,5-bisphosphate => 3-Phospho-D-glycerate. Reaction R00024. No gene is listed for this step.
(2) 3-Phospho-D-glycerate => 3-Phospho-D-glyceroyl phosphate. ATP + 3-Phospho-D-glycerate <=> ADP + 3-Phospho-D-glyceroyl phosphate (R01512, EC 2.7.2.3). Catalysed by phosphoglycerate kinase: LBUL_0568.
(3) 3-Phospho-D-glyceroyl phosphate => D-Glyceraldehyde 3-phosphate. D-Glyceraldehyde 3-phosphate + Orthophosphate + NAD+ <=> 3-Phospho-D-glyceroyl phosphate + NADH + H+ (R01061, EC 1.2.1.12). Catalysed by glyceraldehyde 3-phosphate dehydrogenase (phosphorylating): LBUL_0567.
(4) D-Glyceraldehyde 3-phosphate <=> Glycerone phosphate (R01015, EC 5.3.1.1). Catalysed by triosephosphate isomerase (TIM): LBUL_0569.
(5) D-Glyceraldehyde 3-phosphate + Glycerone phosphate => D-Fructose 1,6-bisphosphate. D-Fructose 1,6-bisphosphate <=> Glycerone phosphate + D-Glyceraldehyde 3-phosphate (R01068, EC 4.1.2.13). Catalysed by fructose-bisphosphate aldolase, class II: LBUL_1433.
(6) D-Fructose 1,6-bisphosphate => D-Fructose 6-phosphate. Reaction R00762. No gene is listed for this step.
(7) D-Fructose 6-phosphate + D-Glyceraldehyde 3-phosphate => D-Erythrose 4-phosphate + D-Xylulose 5-phosphate. Reaction R01067. No gene is listed for this step.
(8) D-Erythrose 4-phosphate + Glycerone phosphate => Sedoheptulose 1,7-bisphosphate. Sedoheptulose 1,7-bisphosphate <=> Glycerone phosphate + D-Erythrose 4-phosphate (R01829, EC 4.1.2.13). Catalysed by fructose-bisphosphate aldolase, class II: LBUL_1433.
(9) From the product of step 7: D-Erythrose 4-phosphate + D-Fructose 6-phosphate => Sedoheptulose 7-phosphate + D-Glyceraldehyde 3-phosphate. Reaction R08575. No gene is listed for this step.
(10) From the product of step 8: Sedoheptulose 1,7-bisphosphate => Sedoheptulose 7-phosphate. Reaction R01845. No gene is listed for this step.
(11) Sedoheptulose 7-phosphate + D-Glyceraldehyde 3-phosphate => D-Ribose 5-phosphate + D-Xylulose 5-phosphate. Reaction R01641. No gene is listed for this step.
(12) D-Ribose 5-phosphate <=> D-Ribulose 5-phosphate (R01056, EC 5.3.1.6). Catalysed by ribose 5-phosphate isomerase A: LBUL_0472.
(13) From the product of step 11: D-Xylulose 5-phosphate => D-Ribulose 5-phosphate. D-Ribulose 5-phosphate <=> D-Xylulose 5-phosphate (R01529, EC 5.1.3.1). Catalysed by ribulose-phosphate 3-epimerase: LBUL_0471.
(14) D-Ribulose 5-phosphate => D-Ribulose 1,5-bisphosphate. Reaction R01523. No gene is listed for this step.

Further reactions:
  Phosphoenolpyruvate => Oxaloacetate. Orthophosphate + Oxaloacetate <=> H2O + Phosphoenolpyruvate + CO2 (R00345, EC 4.1.1.31). Catalysed by phosphoenolpyruvate carboxylase: LBUL_0443.

Name of this pathway: Carbon fixation in photosynthetic organisms - Lactobacillus delbrueckii subsp. bulgaricus ATCC BAA-365
KEGG pathway lbu00710
Class: Metabolism > Energy metabolism
